Pathway: Other glycan degradation - Sphingomonas sp. LK11
KEGG pathway splk00511
Organism: Sphingomonas sp. LK11 (Prokaryotes > Bacteria > Alphaproteobacteria > Sphingomonas)
Derived from the reference map by orthology, which does not show that the pathway is active here.
Class: Metabolism > Glycan biosynthesis and metabolism

Genes:
- AV944_07955: beta-galactosidase [K01190; EC 3.2.1.23]
- AV944_05130: beta-galactosidase [K01190; EC 3.2.1.23]
- AV944_02280: beta-galactosidase [K01190; EC 3.2.1.23]
- AV944_13130: beta-galactosidase [K01190; EC 3.2.1.23]
- AV944_14975: beta-N-acetylhexosaminidase [K12373; EC 3.2.1.52]
- AV944_13180: beta-mannosidase [K01192; EC 3.2.1.25]
- AV944_07945: alpha-L-fucosidase [K01206; EC 3.2.1.51]
- AV944_13200: alpha-L-fucosidase [K01206; EC 3.2.1.51]
- AV944_00770: twin-arginine translocation pathway signal protein [K15923; EC 3.2.1.51]
- AV944_13925: N(4)-(beta-N-acetylglucosaminyl)-L-asparaginase [K01444; EC 3.5.1.26]
